AGORA2 Enterococcus faecalis TX0309A: Glutathione metabolism
Organism: Enterococcus faecalis TX0309A
6 reactions and 8 genes.

1. Alanyl Aminopeptidase (Cys-Gly), EC 3.4.11.1, 3.4.11.2, 3.4.11.23, 3.4.13.-, 3.4.13.18
   L-cysteinylglycine + H2O => L-cysteine + Glycine  (cytosol)
   Genes: HMPREF9506_RS06285 or HMPREF9506_RS10515

2. Gamma-Glutamylcysteine Synthetase, EC 6.3.2.2
   ATP + L-cysteine + L-glutamate => ADP + gamma-L-Glutamyl-L-cysteine + H+ + phosphate  (cytosol)
   Genes: HMPREF9506_RS12685

3. Glutathione Synthetase, EC 6.3.2.3
   ATP + gamma-L-Glutamyl-L-cysteine + Glycine => ADP + Reduced glutathione + H+ + phosphate  (cytosol)
   Genes: HMPREF9506_RS12685

4. glutathione:NADP+ oxidoreductase (CoA-acylating)
   CoA + Reduced glutathione + NADP+ <=> CoA-glutathione + NADPH  (cytosol)
   Genes: HMPREF9506_RS13145 or WP_002387331.1

5. glutathione disulfide reductase, EC 1.8.1.7
   2 Reduced glutathione + NADP+ <=> Oxidized glutathione + H+ + NADPH  (cytosol)
   Genes: HMPREF9506_RS14385

6. trypanothione:hydroperoxide oxidoreductase
   N1,N8-Bis(glutathionyl)spermidine + Hydroperoxide <=> H2O + ROH + Trypanothione disulfide  (cytosol)
   Genes: WP_002367212.1 or WP_002386234.1

Genes: HMPREF9506_RS06285, HMPREF9506_RS10515, HMPREF9506_RS13145, WP_002387331.1, HMPREF9506_RS12685, HMPREF9506_RS14385, WP_002367212.1, WP_002386234.1